propanoate fermentation to 2-methylbutanoate in an organism or community that the file does not name
Subsystem of filtered-Reactions.tbl (DriesClose/Validation-PaRMMoSaHN), a genome-scale metabolic model of an organism or community that the file does not name. It holds 19 reactions and 1 gene.

reaction | equation | compartment | EC | gene rule | PMID
Succinyl-CoA:acetyl-CoA C-acyltransferase | CoA + 3-Oxoadipyl-CoA → Acetyl-CoA + Succinyl-CoA | cytosol | 2.3.1.9, 2.3.1.16 | KDHFCO_04870 | -
acetyl-CoA:propanoyl-CoA 2-C-acetyltransferase | Acetyl-CoA + Propionyl-CoA ⇌ CoA + 2-Methylacetoacetyl-CoA | cytosol | 2.3.1.9, 2.3.1.16 | KDHFCO_04870 | -
butanoyl-CoA:acetyl-CoA C-butanoyltransferase | Acetyl-CoA + Butyryl-CoA ⇌ CoA + 3-Oxohexanoyl-CoA | cytosol | 2.3.1.9, 2.3.1.16 | KDHFCO_04870 | -
Octanoyl-CoA:acetyl-CoA C-acyltransferase | Acetyl-CoA + Octanoyl-CoA ⇌ CoA + 3-Oxodecanoyl-CoA | cytosol | 2.3.1.9, 2.3.1.16 | KDHFCO_04870 | -
myristoyl-CoA:acetylCoA C-myristoyltransferase | Acetyl-CoA + Myristoyl-CoA ⇌ CoA + 3-Oxopalmitoyl-CoA | cytosol | 2.3.1.9, 2.3.1.16 | KDHFCO_04870 | -
Decanoyl-CoA:acetyl-CoA C-acyltransferase | Acetyl-CoA + Decanoyl-CoA ⇌ CoA + 3-Oxododecanoyl-CoA | cytosol | 2.3.1.9, 2.3.1.16 | KDHFCO_04870 | -
Hexanoyl-CoA:acetyl-CoA C-acyltransferase | Acetyl-CoA + Hexanoyl-CoA ⇌ CoA + 3-Oxooctanoyl-CoA | cytosol | 2.3.1.9, 2.3.1.16 | KDHFCO_04870 | -
rxn03796 | CoA + Benzoyl acetyl-CoA ⇌ H+ + Acetyl-CoA + Benzoyl-CoA | cytosol | 2.3.1.9, 2.3.1.16 | KDHFCO_04870 | -
Acyl-CoA:acetyl-CoA C-acyltransferase | Acetyl-CoA + Acyl-CoA ⇌ CoA + 3-Oxoacyl-CoA | cytosol | 2.3.1.9, 2.3.1.16 | KDHFCO_04870 | -
Lauroyl-CoA:acetyl-CoA C-acyltransferase | Acetyl-CoA + Lauroyl-CoA ⇌ CoA + 3-Oxotetradecanoyl-CoA | cytosol | 2.3.1.9, 2.3.1.16 | KDHFCO_04870 | -
rxn07681 | Acetyl-CoA + OPC6-CoA ⇌ CoA + 3-Oxo-OPC8-CoA | cytosol | 2.3.1.9, 2.3.1.16 | KDHFCO_04870 | -
rxn07685 | Acetyl-CoA + OPC4-CoA ⇌ CoA + 3-Oxo-OPC6-CoA | cytosol | 2.3.1.9, 2.3.1.16 | KDHFCO_04870 | -
rxn07689 | Acetyl-CoA + (+)-7-Isojasmonic acid CoA ⇌ CoA + 3-Oxo-OPC4-CoA | cytosol | 2.3.1.9, 2.3.1.16 | KDHFCO_04870 | -
rxn07727 | Acetyl-CoA + (4Z,7Z,10Z,13Z,16Z,19Z)-Docosahexaenoyl-CoA ⇌ CoA + (6Z,9Z,12Z,15Z,18Z,21Z)-3-Oxotetracosahexa-6,9,12,15,18,21-enoyl-CoA | cytosol | 2.3.1.9, 2.3.1.16 | KDHFCO_04870 | -
rxn07743 | Acetyl-CoA + (4Z,7Z,10Z,13Z,16Z)-Docosapentaenoyl-CoA ⇌ CoA + (6Z,9Z,12Z,15Z,18Z)-3-Oxotetracosapenta-6,9,12,15,18-enoyl-CoA | cytosol | 2.3.1.9, 2.3.1.16 | KDHFCO_04870 | -
7-methyl-3-oxo-6-octenoyl-CoA:acetyl-CoA C-acyltransferase | CoA + 7-Methyl-3-oxo-6-octenoyl-CoA ⇌ Acetyl-CoA + 5-Methylhex-4-enoyl-CoA | cytosol | 2.3.1.9, 2.3.1.16 | KDHFCO_04870 | -
3-methylcrotonyl-CoA:acetyl-CoA C-acyltransferase | CoA + 5-Methyl-3-oxo-4-hexenoyl-CoA ⇌ H+ + Acetyl-CoA + Dimethylacryloyl-CoA | cytosol | 2.3.1.9, 2.3.1.16 | KDHFCO_04870 | -
acetyl-CoA C-acyltransferase, putative / 3-ketoacyl-CoA thiolase, putative | CoA + 3alpha,7alpha-Dihydroxy-5beta-24-oxocholestanoyl-CoA → Propionyl-CoA + Chenodeoxyglycocholoyl-CoA | cytosol | 2.3.1.9, 2.3.1.16 | KDHFCO_04870 | -
3-ketoacyl-CoA thiolase | CoA + 3-Oxostearoyl-CoA → H+ + Acetyl-CoA + Palmitoyl-CoA | cytosol | 2.3.1.9, 2.3.1.16 | KDHFCO_04870 | -